Pathway: Metabolic pathways - Alteromonas mediterranea 615 (part 7 of 7)
KEGG pathway amh01100
Organism: Alteromonas mediterranea 615 (Prokaryotes > Bacteria > other Gammaproteobacteria > Alteromonas)
Projected from a reference pathway through KEGG orthologs, so not all of it need apply to this organism.

## Further reactions
N1-[(S)-3-amino-3-carboxypropyl]agmatine <=> N1-(3-Aminopropyl)agmatine. N1-[(S)-3-amino-3-carboxypropyl]agmatine <=> N1-(3-Aminopropyl)agmatine + CO2 (R13284, EC 4.1.1.127). Catalysed by carboxyaminopropylagmatine decarboxylase: I633_16060.
3,4-Dihydroxymandelaldehyde <=> 3,4-Dihydroxyphenylethyleneglycol. 3,4-Dihydroxyphenylethyleneglycol + NAD+ <=> 3,4-Dihydroxymandelaldehyde + NADH + H+ (R04880, EC 1.1.1.1). Catalysed by S-(hydroxymethyl)glutathione dehydrogenase / alcohol dehydrogenase: I633_15960.
L-Glutamate 5-semialdehyde <=> L-Glutamate. L-Glutamate 5-semialdehyde + NAD+ + H2O <=> L-Glutamate + NADH + H+ (R00245, EC 1.2.1.88). Catalysed by RHH-type transcriptional regulator, proline utilization regulon repressor / proline dehydrogenase / delta 1-pyrroline-5-carboxylate dehydrogenase: I633_03045.
3'-Phosphoadenylyl sulfate <=> Adenylyl sulfate. 3'-Phosphoadenylyl sulfate + H2O <=> Adenylyl sulfate + Orthophosphate (R00508, EC 3.1.3.7). Catalysed by 3'(2'), 5'-bisphosphate nucleotidase: I633_06540, I633_20640.
Parapyruvate <=> Pyruvate. Parapyruvate <=> 2 Pyruvate (R00008, EC 4.1.3.17). Catalysed by 4-hydroxy-4-methyl-2-oxoglutarate aldolase: I633_19155.
Arabinan <=> L-Arabinose. Arabinan + H2O <=> Arabinan + L-Arabinose (R01762, EC 3.2.1.55). Catalysed by alpha-L-arabinofuranosidase: I633_20840.
Lactose <=> alpha-D-Glucose + D-Galactose. Lactose + H2O <=> alpha-D-Glucose + D-Galactose (R01678, EC 3.2.1.23). Catalysed by beta-galactosidase: lacZ (I633_01570), I633_16755.
sn-Glycerol 3-phosphate <=> Glycerone phosphate. sn-Glycerol 3-phosphate + NAD+ <=> Glycerone phosphate + NADH + H+ (R00842, EC 1.1.1.94). Catalysed by glycerol-3-phosphate dehydrogenase (NAD(P)+): I633_02445.
sn-Glycerol 3-phosphate <=> Glycerone phosphate. sn-Glycerol 3-phosphate + NADP+ <=> Glycerone phosphate + NADPH + H+ (R00844, EC 1.1.1.94). Catalysed by glycerol-3-phosphate dehydrogenase (NAD(P)+): I633_02445.
sn-Glycerol 3-phosphate <=> Glycerone phosphate. sn-Glycerol 3-phosphate + FAD <=> Glycerone phosphate + FADH2 (R00848, EC 1.1.5.3). Catalysed by glycerol-3-phosphate dehydrogenase: glpD (I633_01400).
sn-Glycerol 3-phosphate <=> 1-Acyl-sn-glycerol 3-phosphate. Acyl phosphate + sn-Glycerol 3-phosphate <=> 1-Acyl-sn-glycerol 3-phosphate + Orthophosphate (R12241, EC 2.3.1.275). Catalysed by acyl phosphate:glycerol-3-phosphate acyltransferase: I633_03535.
1-Organyl-2-lyso-sn-glycero-3-phosphocholine <=> 1-Radyl-2-acyl-sn-glycero-3-phosphocholine. 1-Radyl-2-acyl-sn-glycero-3-phosphocholine + H2O <=> 1-Organyl-2-lyso-sn-glycero-3-phosphocholine + Carboxylate (R07387, EC 3.1.1.4). Catalysed by phospholipase A1/A2: I633_14155; TAG lipase / steryl ester hydrolase / phospholipase A2 / LPA acyltransferase: I633_13265.
1,2-Diacyl-sn-glycerol <=> Phosphatidate. ATP + 1,2-Diacyl-sn-glycerol <=> ADP + Phosphatidate (R02240, EC 2.7.1.107). Catalysed by diacylglycerol kinase (ATP): I633_11120; diacylglycerol kinase (ATP): I633_09875.
N-Acetyl-D-glucosamine 6-phosphate <=> D-Glucosamine 6-phosphate. N-Acetyl-D-glucosamine 6-phosphate + H2O <=> D-Glucosamine 6-phosphate + Acetate (R02059, EC 3.5.1.25). Catalysed by N-acetylglucosamine-6-phosphate deacetylase: I633_15325.
N-Acetyl-D-glucosamine 6-phosphate <=> N-Acetylmuramic acid 6-phosphate. (R)-Lactate + N-Acetyl-D-glucosamine 6-phosphate <=> N-Acetylmuramic acid 6-phosphate + H2O (R08555, EC 4.2.1.126). Catalysed by N-acetylmuramic acid 6-phosphate etherase: I633_02730.
Phytic acid <=> D-myo-Inositol 1,2,4,5,6-pentakisphosphate. Phytic acid + H2O <=> D-myo-Inositol 1,2,4,5,6-pentakisphosphate + Orthophosphate (R03371, EC 3.1.3.8). Catalysed by 3-phytase: I633_08750.
5-Dehydro-4-deoxy-D-glucuronate <=> (4S)-4,6-Dihydroxy-2,5-dioxohexanoate (R04383, EC 5.3.1.17). Catalysed by 4-deoxy-L-threo-5-hexosulose-uronate ketol-isomerase: I633_12685.
CDP-diacylglycerol <=> Phosphatidylglycerophosphate. CDP-diacylglycerol + sn-Glycerol 3-phosphate <=> CMP + Phosphatidylglycerophosphate (R01801, EC 2.7.8.5). Catalysed by CDP-diacylglycerol---glycerol-3-phosphate 3-phosphatidyltransferase: I633_11270.
Phosphatidylglycerophosphate <=> Phosphatidylglycerol. Phosphatidylglycerophosphate + H2O <=> Phosphatidylglycerol + Orthophosphate (R02029, EC 3.1.3.27). Catalysed by phosphatidylglycerophosphatase A: I633_13730.
D-Glucose 6-phosphate <=> D-Glucose. ATP + D-Glucose <=> ADP + D-Glucose 6-phosphate (R00299, EC 2.7.1.2). Catalysed by glucokinase: I633_12575.
D-Glucose 6-phosphate <=> D-Fructose 6-phosphate (R00771, EC 5.3.1.9). Catalysed by glucose-6-phosphate isomerase: pgi.
Lactosylceramide <=> Glucosylceramide. Lactosylceramide + H2O <=> Glucosylceramide + D-Galactose (R03355, EC 3.2.1.23). Catalysed by beta-galactosidase: lacZ, I633_16755.
Glutathione <=> Cys-Gly. Glutathione + H2O <=> Cys-Gly + L-Glutamate (R00494, EC 3.4.19.13). Catalysed by gamma-glutamyltranspeptidase / glutathione hydrolase: I633_02690.
Cys-Gly <=> Glycine + L-Cysteine. Cys-Gly + H2O <=> L-Cysteine + Glycine (R00899, EC 3.4.11.1, 3.4.11.2). Catalysed by leucyl aminopeptidase: I633_16560, I633_17005; aminopeptidase N: pepN (I633_10800).
Glutathione <=> (5-L-Glutamyl)-L-amino acid. Glutathione + L-Amino acid <=> Cys-Gly + (5-L-Glutamyl)-L-amino acid (R01262, EC 2.3.2.2). Catalysed by gamma-glutamyltranspeptidase / glutathione hydrolase: I633_02690.
Glutathione <=> R-S-Glutathione. RX + Glutathione <=> Halide + R-S-Glutathione (R03522, EC 2.5.1.18). Catalysed by glutathione S-transferase: I633_01090, I633_15845, I633_16355, I633_21405.
R-S-Glutathione <=> R-S-Cysteinylglycine. R-S-Glutathione + H2O <=> R-S-Cysteinylglycine + L-Glutamate (R03916, EC 2.3.2.2). Catalysed by gamma-glutamyltranspeptidase / glutathione hydrolase: I633_02690.
R-S-Cysteinylglycine <=> S-Substituted L-cysteine. R-S-Cysteinylglycine + H2O <=> S-Substituted L-cysteine + Glycine (R04951, EC 3.4.11.1, 3.4.11.2). Catalysed by leucyl aminopeptidase: I633_16560, I633_17005; aminopeptidase N: pepN.
Glutathione disulfide <=> Glutathione. 2 Glutathione + NADP+ <=> Glutathione disulfide + NADPH + H+ (R00115, EC 1.8.1.7). Catalysed by glutathione reductase (NADPH): I633_18675.
Glutathione disulfide <=> Glutathione. Hydrogen peroxide + 2 Glutathione <=> Glutathione disulfide + 2 H2O (R00274, EC 1.11.1.9). Catalysed by glutathione peroxidase: I633_10465, I633_11795.
Glutathione disulfide <=> Glutathione. 2 Glutathione + ROOH <=> Glutathione disulfide + H2O + ROH (R12578, EC 1.11.1.27). Catalysed by glutathione-dependent peroxiredoxin: I633_15710; glutaredoxin/glutathione-dependent peroxiredoxin: I633_00895.
Peptide <=> L-Proline. Peptide + H2O <=> L-Proline + Peptide (R00135, EC 3.4.11.5). Catalysed by proline iminopeptidase: I633_18835.
4-Carboxy-4-hydroxy-2-oxoadipate <=> Oxaloacetate. 4-Carboxy-4-hydroxy-2-oxoadipate <=> Oxaloacetate + Pyruvate (R00350, EC 4.1.3.17). Catalysed by 4-hydroxy-4-methyl-2-oxoglutarate aldolase: I633_19155.
4-Hydroxy-2-oxoglutarate <=> Glyoxylate. 4-Hydroxy-2-oxoglutarate <=> Pyruvate + Glyoxylate (R00470, EC 4.1.3.42). Catalysed by 2-dehydro-3-deoxyphosphogluconate aldolase / (4S)-4-hydroxy-2-oxoglutarate aldolase: I633_12570, I633_17210.
L-Asparagine <=> L-Aspartate. L-Asparagine + H2O <=> L-Aspartate + Ammonia (R00485, EC 3.5.1.1). Catalysed by L-asparaginase: ansA (I633_09710); L-asparaginase / beta-aspartyl-peptidase: I633_08740.
L-Asparagine <=> L-Aspartate. ATP + L-Aspartate + L-Glutamine + H2O <=> AMP + Diphosphate + L-Asparagine + L-Glutamate (R00578, EC 6.3.5.4). Catalysed by asparagine synthase (glutamine-hydrolysing): asnB (I633_06505), I633_14610, I633_14655.
ITP <=> IDP. ITP + H2O <=> IDP + Orthophosphate (R00719, EC 3.6.1.73). Catalysed by inosine/xanthosine triphosphatase: I633_20625.
ITP <=> IMP. ITP + H2O <=> IMP + Diphosphate (R00720, EC 3.6.1.66). Catalysed by XTP/dITP diphosphohydrolase: I633_04620.
ITP <=> IDP. ATP + IDP <=> ADP + ITP (R00722, EC 2.7.4.6). Catalysed by nucleoside-diphosphate kinase: I633_14240.
Ethanol <=> Acetaldehyde. Ethanol + NADP+ <=> Acetaldehyde + NADPH + H+ (R00746, EC 1.1.1.2). Catalysed by alcohol/geraniol dehydrogenase (NADP+): I633_07735.
Ethanol <=> Acetaldehyde. Ethanol + NAD+ <=> Acetaldehyde + NADH + H+ (R00754, EC 1.1.1.1). Catalysed by S-(hydroxymethyl)glutathione dehydrogenase / alcohol dehydrogenase: I633_15960.
Mannitol <=> D-Fructose. Mannitol + NAD+ <=> D-Fructose + NADH + H+ (R00868, EC 1.1.1.67). Catalysed by mannitol 2-dehydrogenase: I633_09115.
D-Ribose <=> D-Ribose 5-phosphate. ATP + D-Ribose <=> ADP + D-Ribose 5-phosphate (R01051, EC 2.7.1.15). Catalysed by ribokinase: I633_15390.
ADP-ribose <=> D-Ribose 5-phosphate. ADP-ribose + H2O <=> AMP + D-Ribose 5-phosphate (R01054, EC 3.6.1.13, 3.6.1.-). Catalysed by ADP-ribose diphosphatase: I633_03200, I633_07580; ADP compounds hydrolase: nudE (I633_20635).
O-Acetyl-L-homoserine <=> L-Homocysteine. O-Acetyl-L-homoserine + Hydrogen sulfide <=> L-Homocysteine + Acetate (R01287, EC 2.5.1.49). Catalysed by O-acetylhomoserine (thiol)-lyase: I633_11810.
1,4-beta-D-Xylan <=> D-Xylose. D-Xylose + 1,4-beta-D-Xylan <=> 1,4-beta-D-Xylan + H2O (R01433, EC 3.2.1.37). Catalysed by xylan 1,4-beta-xylosidase: I633_16785.
D-Xylose <=> D-Xylulose (R01432, EC 5.3.1.5). Catalysed by xylose isomerase: I633_20790.
Cob(I)alamin <=> Cobamide coenzyme. ATP + Cob(I)alamin <=> Triphosphate + Cobamide coenzyme (R01492, EC 2.5.1.17). Catalysed by cob(I)alamin adenosyltransferase: I633_08510.
Deoxycytidine <=> dCMP. dCMP + H2O <=> Deoxycytidine + Orthophosphate (R01664, EC 3.1.3.89). Catalysed by 5'-deoxynucleotidase: I633_12015, I633_12095, I633_12465.
Pyridoxal <=> Pyridoxamine. Pyridoxamine + H2O + Oxygen <=> Pyridoxal + Ammonia + Hydrogen peroxide (R01710, EC 1.4.3.5). Catalysed by pyridoxamine 5'-phosphate oxidase: I633_09030, I633_13825.
Pyridoxal <=> Pyridoxine. Pyridoxine + Oxygen <=> Pyridoxal + Hydrogen peroxide (R01711, EC 1.4.3.5). Catalysed by pyridoxamine 5'-phosphate oxidase: I633_09030, I633_13825.
(R)-S-Lactoylglutathione <=> (R)-Lactate. (R)-S-Lactoylglutathione + H2O <=> Glutathione + (R)-Lactate (R01736, EC 3.1.2.6). Catalysed by hydroxyacylglutathione hydrolase: I633_10585, I633_12895, I633_17675.
O-Acetyl-L-homoserine <=> L-Homoserine. Acetyl-CoA + L-Homoserine <=> CoA + O-Acetyl-L-homoserine (R01776, EC 2.3.1.31). Catalysed by homoserine O-acetyltransferase/O-succinyltransferase: I633_07490; homoserine O-succinyltransferase/O-acetyltransferase: I633_05700.
D-Glucosamine <=> D-Glucosamine 6-phosphate. ATP + D-Glucosamine <=> ADP + D-Glucosamine 6-phosphate (R01961, EC 2.7.1.8). Catalysed by glucosamine kinase: I633_15330.
O-Acetyl-L-homoserine <=> L-Homocysteine. O-Acetyl-L-homoserine + Thiosulfate + Thioredoxin + H+ <=> L-Homocysteine + Sulfite + Thioredoxin disulfide + Acetate (R02026). Catalysed by O-acetylhomoserine (thiol)-lyase: I633_11810.
Imidazole-4-acetaldehyde <=> Imidazole-4-acetate. Imidazole-4-acetaldehyde + NAD+ + H2O <=> Imidazole-4-acetate + NADH + H+ (R04065, EC 1.2.1.3). Catalysed by aldehyde dehydrogenase (NAD+): I633_02675.
Arachidonate <=> Phosphatidylcholine. Phosphatidylcholine + H2O <=> 1-Acyl-sn-glycero-3-phosphocholine + Arachidonate (R01317, EC 3.1.1.4). Catalysed by phospholipase A1/A2: I633_14155; TAG lipase / steryl ester hydrolase / phospholipase A2 / LPA acyltransferase: I633_13265.
Nicotinamide D-ribonucleotide <=> NAD+. NAD+ + H2O <=> AMP + Nicotinamide D-ribonucleotide (R00103, EC 3.6.1.22). Catalysed by NAD+ diphosphatase: I633_19425.
Nicotinamide D-ribonucleotide <=> NAD+. ATP + Nicotinamide D-ribonucleotide <=> Diphosphate + NAD+ (R00137, EC 2.7.7.18). Catalysed by nicotinate-nucleotide adenylyltransferase: I633_09775.
Nicotinamide D-ribonucleotide <=> Nicotinate D-ribonucleotide. Nicotinamide D-ribonucleotide + H2O <=> Nicotinate D-ribonucleotide + Ammonia (R02322, EC 3.5.1.42). Catalysed by nicotinamide-nucleotide amidase: I633_04695.
Deoxycytidine <=> Deoxyuridine. Deoxycytidine + H2O <=> Deoxyuridine + Ammonia (R02485, EC 3.5.4.5). Catalysed by cytidine deaminase: I633_10110.
Deoxyuridine <=> dUMP. ATP + Deoxyuridine <=> ADP + dUMP (R02099, EC 2.7.1.21). Catalysed by thymidine kinase: I633_14780.
Deoxyuridine <=> dUMP. dUMP + H2O <=> Deoxyuridine + Orthophosphate (R02102, EC 3.1.3.89). Catalysed by 5'-deoxynucleotidase: I633_12015, I633_12095, I633_12465.
(R)-S-Lactoylglutathione <=> Methylglyoxal. (R)-S-Lactoylglutathione <=> Glutathione + Methylglyoxal (R02530, EC 4.4.1.5). Catalysed by lactoylglutathione lyase: I633_06400, I633_14970.
beta-D-Fructose 6-phosphate <=> alpha-D-Glucose 6-phosphate. alpha-D-Glucose 6-phosphate <=> beta-D-Fructose 6-phosphate (R02740, EC 5.3.1.9). Catalysed by glucose-6-phosphate isomerase: pgi.
2-Deoxy-D-ribose 5-phosphate <=> Deoxyribose. 2-Deoxy-D-ribose 5-phosphate + ADP <=> Deoxyribose + ATP (R02750, EC 2.7.1.15). Catalysed by ribokinase: I633_15390.
3-Oxoacyl-[acyl-carrier protein] <=> (3R)-3-Hydroxyacyl-[acyl-carrier protein]. (3R)-3-Hydroxyacyl-[acyl-carrier protein] + NADP+ <=> 3-Oxoacyl-[acyl-carrier protein] + NADPH + H+ (R02767, EC 1.1.1.100). Catalysed by 3-oxoacyl-[acyl-carrier protein] reductase: I633_08990.
(3R)-3-Hydroxyacyl-[acyl-carrier protein] <=> trans-2,3-Dehydroacyl-[acyl-carrier protein]. (3R)-3-Hydroxyacyl-[acyl-carrier protein] <=> trans-2,3-Dehydroacyl-[acyl-carrier protein] + H2O (R10208, EC 4.2.1.59). Catalysed by 3-hydroxyacyl-[acyl-carrier-protein] dehydratase: fabZ.
UDP-N-acetylmuramoyl-L-alanine <=> UDP-N-acetylmuramoyl-L-alanyl-D-glutamate. ATP + UDP-N-acetylmuramoyl-L-alanine + D-Glutamate <=> ADP + Orthophosphate + UDP-N-acetylmuramoyl-L-alanyl-D-glutamate (R02783, EC 6.3.2.9). Catalysed by UDP-N-acetylmuramoylalanine--D-glutamate ligase: I633_15625.
UDP-N-acetylmuramoyl-L-alanyl-gamma-D-glutamyl-L-lysine <=> UDPMurNAc(oyl-L-Ala-D-gamma-Glu-L-Lys-D-Ala-D-Ala). ATP + UDP-N-acetylmuramoyl-L-alanyl-gamma-D-glutamyl-L-lysine + D-Alanyl-D-alanine <=> ADP + Orthophosphate + UDPMurNAc(oyl-L-Ala-D-gamma-Glu-L-Lys-D-Ala-D-Ala) (R04573, EC 6.3.2.10). Catalysed by UDP-N-acetylmuramoyl-tripeptide--D-alanyl-D-alanine ligase: I633_15635.
UDPMurNAc(oyl-L-Ala-D-gamma-Glu-L-Lys-D-Ala-D-Ala) <=> MurAc(oyl-L-Ala-D-gamma-Glu-L-Lys-D-Ala-D-Ala)-diphospho-undecaprenol. UDPMurNAc(oyl-L-Ala-D-gamma-Glu-L-Lys-D-Ala-D-Ala) + di-trans,poly-cis-Undecaprenyl phosphate <=> UMP + MurAc(oyl-L-Ala-D-gamma-Glu-L-Lys-D-Ala-D-Ala)-diphospho-undecaprenol (R05629, EC 2.7.8.13). Catalysed by phospho-N-acetylmuramoyl-pentapeptide-transferase: I633_15630.
Undecaprenyl-diphospho-N-acetylmuramoyl-(N-acetylglucosamine)-L-alanyl-gamma-D-glutamyl-L-lysyl-D-alanyl-D-alanine <=> Undecaprenyl-diphospho-N-acetylmuramoyl-(N-acetylglucosamine)-L-alanyl-gamma-D-glutamyl-L-lysyl-(L-alanyl)-D-alanyl-D-alanine. L-Alanyl-tRNA + Undecaprenyl-diphospho-N-acetylmuramoyl-(N-acetylglucosamine)-L-alanyl-gamma-D-glutamyl-L-lysyl-D-alanyl-D-alanine <=> tRNA(Ala) + Undecaprenyl-diphospho-N-acetylmuramoyl-(N-acetylglucosamine)-L-alanyl-gamma-D-glutamyl-L-lysyl-(L-alanyl)-D-alanyl-D-alanine (R08779, EC 2.3.2.10). Catalysed by serine/alanine adding enzyme: I633_14530.
XTP <=> Xanthosine 5'-phosphate. XTP + H2O <=> Xanthosine 5'-phosphate + Diphosphate (R02720, EC 3.6.1.66). Catalysed by XTP/dITP diphosphohydrolase: I633_04620.
Pantetheine <=> Pantetheine 4'-phosphate. ATP + Pantetheine <=> ADP + Pantetheine 4'-phosphate (R02971, EC 2.7.1.33). Catalysed by type III pantothenate kinase: I633_18080.
Leukotriene B4 <=> Leukotriene A4. Leukotriene A4 + H2O <=> Leukotriene B4 (R03057, EC 3.3.2.6). Catalysed by leukotriene-A4 hydrolase: I633_04295.
UDP-N-acetylmuramoyl-L-alanine <=> UDP-N-acetylmuramate. ATP + UDP-N-acetylmuramate + L-Alanine <=> ADP + Orthophosphate + UDP-N-acetylmuramoyl-L-alanine (R03193, EC 6.3.2.8). Catalysed by UDP-N-acetylmuramate--alanine ligase: murC (I633_15600).
4-Trimethylammoniobutanal <=> 4-Trimethylammoniobutanoate. 4-Trimethylammoniobutanal + NAD+ + H2O <=> 4-Trimethylammoniobutanoate + NADH + H+ (R03283, EC 1.2.1.3). Catalysed by aldehyde dehydrogenase (NAD+): I633_02675.
2-Carboxy-2,5-dihydro-5-oxofuran-2-acetate <=> 2-Oxo-2,3-dihydrofuran-5-acetate. 2-Carboxy-2,5-dihydro-5-oxofuran-2-acetate <=> 2-Oxo-2,3-dihydrofuran-5-acetate + CO2 (R03470, EC 4.1.1.44). Catalysed by 4-carboxymuconolactone decarboxylase: I633_12050.
Cyanate <=> Carbamate. Cyanate + H+ + HCO3- <=> CO2 + Carbamate (R03546, EC 4.2.1.104). Catalysed by cyanate lyase: I633_07845.
Carbamate <=> Carbamoyl phosphate. ATP + Carbamate <=> ADP + Carbamoyl phosphate (R01395, EC 6.3.5.5). Catalysed by carbamoyl-phosphate synthase small subunit: I633_07560.
Linoleate <=> Phosphatidylcholine. Phosphatidylcholine + H2O <=> 1-Acyl-sn-glycero-3-phosphocholine + Linoleate (R07064, EC 3.1.1.4). Catalysed by phospholipase A1/A2: I633_14155; TAG lipase / steryl ester hydrolase / phospholipase A2 / LPA acyltransferase: I633_13265.
Glutaminyl-tRNA <=> L-Glutamine. ATP + L-Glutamine + tRNA(Gln) <=> AMP + Diphosphate + Glutaminyl-tRNA (R03652, EC 6.1.1.18). Catalysed by glutaminyl-tRNA synthetase: I633_10415.
Phylloquinone <=> Phylloquinol. Phylloquinone + NADH + H+ <=> Phylloquinol + NAD+ (R03816, EC 1.6.5.2). Catalysed by NAD(P)H dehydrogenase (quinone): I633_11565.
3-Hydroxyisovaleryl-CoA <=> 3-Methylcrotonyl-CoA. 3-Hydroxyisovaleryl-CoA <=> 3-Methylcrotonyl-CoA + H2O (R04137, EC 4.2.1.17). Catalysed by 3-hydroxyacyl-CoA dehydrogenase / enoyl-CoA hydratase / 3-hydroxybutyryl-CoA epimerase / enoyl-CoA isomerase: fadB.
(2S,3S)-3-Hydroxy-2-methylbutanoyl-CoA <=> 2-Methylacetoacetyl-CoA. (2S,3S)-3-Hydroxy-2-methylbutanoyl-CoA + NAD+ <=> 2-Methylacetoacetyl-CoA + NADH + H+ (R04203, EC 1.1.1.35). Catalysed by 3-hydroxyacyl-CoA dehydrogenase / enoyl-CoA hydratase / 3-hydroxybutyryl-CoA epimerase / enoyl-CoA isomerase: fadB.
(2S,3S)-3-Hydroxy-2-methylbutanoyl-CoA <=> 2-Methylbut-2-enoyl-CoA. (2S,3S)-3-Hydroxy-2-methylbutanoyl-CoA <=> 2-Methylbut-2-enoyl-CoA + H2O (R04204, EC 4.2.1.17). Catalysed by 3-hydroxyacyl-CoA dehydrogenase / enoyl-CoA hydratase / 3-hydroxybutyryl-CoA epimerase / enoyl-CoA isomerase: fadB.
2-Methylbut-2-enoyl-CoA <=> (S)-2-Methylbutanoyl-CoA. (S)-2-Methylbutanoyl-CoA + Acceptor <=> 2-Methylbut-2-enoyl-CoA + Reduced acceptor (R03172, EC 1.3.8.7). Catalysed by acyl-CoA dehydrogenase: I633_12145.
5-Hydroxyindoleacetaldehyde <=> 5-Hydroxyindoleacetate. 5-Hydroxyindoleacetaldehyde + NAD+ + H2O <=> 5-Hydroxyindoleacetate + H+ + NADH (R04903, EC 1.2.1.3). Catalysed by aldehyde dehydrogenase (NAD+): I633_02675.
L-Selenocystathionine <=> Selenohomocysteine. L-Selenocystathionine + H2O <=> Selenohomocysteine + Ammonia + Pyruvate (R04941, EC 4.4.1.13). Catalysed by cysteine-S-conjugate beta-lyase: I633_11290.
Selenohomocysteine <=> L-Selenomethionine. Selenohomocysteine + 5-Methyltetrahydropteroyltri-L-glutamate <=> L-Selenomethionine + Tetrahydropteroyltri-L-glutamate (R09365, EC 2.1.1.13, 2.1.1.14). Catalysed by 5-methyltetrahydrofolate--homocysteine methyltransferase: metH; 5-methyltetrahydropteroyltriglutamate--homocysteine methyltransferase: I633_12285.
L-Selenomethionine <=> Selenomethionyl-tRNA(Met). ATP + L-Selenomethionine + tRNA(Met) <=> AMP + Diphosphate + Selenomethionyl-tRNA(Met) (R04773, EC 6.1.1.10). Catalysed by methionyl-tRNA synthetase: metG (I633_12880).
Ethanol <=> Acetaldehyde. Ethanol + 2 Ferricytochrome c <=> 2 Ferrocytochrome c + Acetaldehyde + 2 H+ (R05198, EC 1.1.2.8). Catalysed by alcohol dehydrogenase (cytochrome c): I633_16975.
trans-3-Chloroacrylic acid <=> trans-3-Chloroallyl aldehyde. trans-3-Chloroallyl aldehyde + H2O <=> trans-3-Chloroacrylic acid + 2 H+ (R05237, EC 1.2.1.3). Catalysed by aldehyde dehydrogenase (NAD+): I633_02675.
trans-3-Chloroallyl aldehyde <=> trans-3-Chloro-2-propene-1-ol. trans-3-Chloro-2-propene-1-ol + NAD+ <=> trans-3-Chloroallyl aldehyde + NADH + H+ (R05233, EC 1.1.1.1). Catalysed by S-(hydroxymethyl)glutathione dehydrogenase / alcohol dehydrogenase: I633_15960.
trans-3-Chloro-2-propene-1-ol <=> trans-1,3-Dichloropropene. trans-1,3-Dichloropropene + H2O <=> trans-3-Chloro-2-propene-1-ol + Hydrochloric acid (R05367, EC 3.8.1.5). Catalysed by haloalkane dehalogenase: I633_09070.
cis-3-Chloroacrylic acid <=> cis-3-Chloroallyl aldehyde. cis-3-Chloroallyl aldehyde + H2O <=> cis-3-Chloroacrylic acid + 2 H+ (R05238, EC 1.2.1.3). Catalysed by aldehyde dehydrogenase (NAD+): I633_02675.
cis-3-Chloroallyl aldehyde <=> cis-3-Chloro-2-propene-1-ol. cis-3-Chloro-2-propene-1-ol + NAD+ <=> cis-3-Chloroallyl aldehyde + NADH + H+ (R05234, EC 1.1.1.1). Catalysed by S-(hydroxymethyl)glutathione dehydrogenase / alcohol dehydrogenase: I633_15960.
cis-3-Chloro-2-propene-1-ol <=> cis-1,3-Dichloropropene. cis-1,3-Dichloropropene + H2O <=> cis-3-Chloro-2-propene-1-ol + Hydrochloric acid (R05368, EC 3.8.1.5). Catalysed by haloalkane dehalogenase: I633_09070.
Chloroacetic acid <=> Chloroacetaldehyde. Chloroacetaldehyde + NAD+ + H2O <=> Chloroacetic acid + NADH + H+ (R05286, EC 1.2.1.3). Catalysed by aldehyde dehydrogenase (NAD+): I633_02675.
Chloroacetaldehyde <=> 2-Chloroethanol. 2-Chloroethanol + 2 Ferricytochrome c <=> Chloroacetaldehyde + 2 Ferrocytochrome c + 2 H+ (R05285, EC 1.1.2.8). Catalysed by alcohol dehydrogenase (cytochrome c): I633_16975.
2-Chloroethanol <=> 1,2-Dichloroethane. 1,2-Dichloroethane + H2O <=> 2-Chloroethanol + Hydrochloric acid (R05284, EC 3.8.1.5). Catalysed by haloalkane dehalogenase: I633_09070.
Chloroacetic acid <=> Glycolate. Chloroacetic acid + H2O <=> Glycolate + Hydrochloric acid (R05287, EC 3.8.1.2). Catalysed by 2-haloacid dehalogenase: I633_01805, I633_08925.
Reduced riboflavin <=> Riboflavin. Reduced riboflavin + NADP+ <=> Riboflavin + NADPH + H+ (R05707, EC 1.5.1.41). Catalysed by NAD(P)H-flavin reductase: fre.
1-(1-Alkenyl)-sn-glycero-3-phosphoethanolamine <=> O-1-Alk-1-enyl-2-acyl-sn-glycero-3-phosphoethanolamine. O-1-Alk-1-enyl-2-acyl-sn-glycero-3-phosphoethanolamine + H2O <=> 1-(1-Alkenyl)-sn-glycero-3-phosphoethanolamine + Carboxylate (R07379, EC 3.1.1.4). Catalysed by phospholipase A1/A2: I633_14155; TAG lipase / steryl ester hydrolase / phospholipase A2 / LPA acyltransferase: I633_13265.
Reduced riboflavin <=> Riboflavin. Reduced riboflavin + NAD+ <=> Riboflavin + NADH + H+ (R09750, EC 1.5.1.41). Catalysed by NAD(P)H-flavin reductase: fre.
Linamarin <=> Acetone cyanohydrin. Linamarin + H2O <=> Acetone cyanohydrin + beta-D-Glucose (R10040, EC 3.2.1.21). Catalysed by beta-glucosidase: I633_19605, I633_21360.
(S)-2-Aminobutanoate <=> 2-Oxobutanoate. (S)-2-Aminobutanoate + 2-Oxoglutarate <=> 2-Oxobutanoate + L-Glutamate (R10991, EC 2.6.1.42). Catalysed by branched-chain amino acid aminotransferase: I633_01915.
gamma-L-Glutamyl-L-2-aminobutyrate <=> Ophthalmate. ATP + gamma-L-Glutamyl-L-2-aminobutyrate + Glycine <=> ADP + Orthophosphate + Ophthalmate (R10994, EC 6.3.2.3). Catalysed by glutathione synthase: I633_15775.
H. pylori KDO2-lipid IVA <=> Stearoyl-KDO2-lipid IVA. Octadecanoyl-[acyl-carrier protein] + H. pylori KDO2-lipid IVA <=> Stearoyl-KDO2-lipid IVA + Acyl-carrier protein (R12193, EC 2.3.1.-). Catalysed by Kdo2-lipid IVA lauroyltransferase/acyltransferase: I633_14740.
Acyl-[acyl-carrier protein] <=> Acyl phosphate. Acyl-[acyl-carrier protein] + Orthophosphate <=> Acyl phosphate + Acyl-carrier protein (R12240, EC 2.3.1.274). Catalysed by phosphate acyltransferase: I633_08970.
Daidzin <=> Daidzein. Daidzin + H2O <=> Daidzein + beta-D-Glucose (R13051, EC 3.2.1.21). Catalysed by beta-glucosidase: I633_19605, I633_21360.
Acyl-[acyl-carrier protein] + Malonyl-[acyl-carrier protein] <=> 3-Oxoacyl-[acyl-carrier protein] + CO2 + Acyl-carrier protein (R02768, EC 2.3.1.179, 2.3.1.41). Catalysed by 3-oxoacyl-[acyl-carrier-protein] synthase I: I633_13065; 3-oxoacyl-[acyl-carrier-protein] synthase II: I633_09000.
1,3,4,6-Tetrachloro-1,4-cyclohexadiene + H2O <=> 2,4,5-Trichloro-2,5-cyclohexadiene-1-ol + Hydrochloric acid (R05369, EC 3.8.1.5). Catalysed by haloalkane dehalogenase: I633_09070.
2,4,5-Trichloro-2,5-cyclohexadiene-1-ol + H2O <=> 2,5-Dichloro-2,5-cyclohexadiene-1,4-diol + Hydrochloric acid (R05370, EC 3.8.1.5). Catalysed by haloalkane dehalogenase: I633_09070.

## Other genes on the map
I633_11170: cbb3-type cytochrome c oxidase subunit II [K00405]
I633_11180: cytochrome c oxidase, cbb3-type subunit III [K00406]
I633_11175: cytochrome c oxidase subunit CcoQ [K00407]
I633_03930: Ubiquinol-cytochrome C reductase iron-sulfur subunit [K00411; EC 7.1.1.8]
I633_03935: ubiquinol-cytochrome c reductase, cytochrome B [K00412]
I633_19635: cyd operon protein YbgTEB3 [K00424; EC 7.1.1.7]
I633_17365: delta-9 fatty acid desaturase [K00507; EC 1.14.19.1]
I633_21455: F0F1 ATP synthase subunit A [K02108]
I633_21445: F0F1 ATP synthase subunit B [K02109]
I633_21450: F0F1 ATP synthase subunit C [K02110]
I633_21435: F0F1 ATP synthase subunit alpha [K02111; EC 7.1.2.2, 7.2.2.1]
I633_21420: F0F1 ATP synthase subunit beta [K02112; EC 7.1.2.2, 7.2.2.1]
I633_21440: ATP synthase F1 subunit delta [K02113]
I633_21415: F0F1 ATP synthase subunit epsilon [K02114]
I633_20975: cytochrome c oxidase subunit I [K02274; EC 7.1.1.9]
I633_20980: cytochrome c oxidase, subunit II [K02275; EC 7.1.1.9]
I633_20220: cytochrome o ubiquinol oxidase subunit III [K02299]
I633_20215: cytochrome o ubiquinol oxidase protein [K02300]
I633_02005: lipopolysaccharide heptosyltransferase-1 [K02841; EC 2.4.99.23]
I633_15645: peptidoglycan synthetase FtsI [K03587; EC 3.4.16.4]
I633_19770: respiratory NADH dehydrogenase II [K03885; EC 1.6.5.9]
I633_02320: bifunctional murein transglycosylase/transpeptidase [K05366; EC 2.4.99.28, 3.4.16.4]
I633_09730: D-alanyl-D-alanine carboxypeptidase [K07258; EC 3.4.16.4]
I633_06220: putative fatty acid desaturase [K22769; EC 1.14.19.-]
I633_06225: putative Oxidoreductase [K22770]
I633_19965: putative lipid carrier protein [K24843]

## Modules complete in this genome
Valine/isoleucine biosynthesis, pyruvate => valine / 2-oxobutanoate => isoleucine (M00019)
Cysteine biosynthesis, serine => cysteine (M00021)
Shikimate pathway, phosphoenolpyruvate + erythrose-4P => chorismate (M00022)
Tryptophan biosynthesis, chorismate => tryptophan (M00023)
Riboflavin biosynthesis, plants and bacteria, GTP => riboflavin/FMN/FAD (M00125)
Tetrahydrofolate biosynthesis, GTP => THF (M00126)
Guanine ribonucleotide biosynthesis, IMP => GDP,GTP (M00050)
Pyrimidine ribonucleotide biosynthesis, UMP => UDP/UTP,CDP/CTP (M00052)
Leucine degradation, leucine => acetoacetate + acetyl-CoA (M00036)
beta-Oxidation, acyl-CoA synthesis (M00086)
CMP-KDO biosynthesis, ribulose-5P => CMP-KDO (M00063)
Cytochrome bd ubiquinol oxidase (M00153)
Succinate dehydrogenase, prokaryotes (M00149)
Citrate cycle, first carbon oxidation, oxaloacetate => 2-oxoglutarate (M00010)
Glyoxylate cycle (M00012)
Glycolysis, core module involving three-carbon compounds (M00002)
Pentose phosphate pathway (Pentose phosphate cycle) (M00004)
PRPP biosynthesis, ribose-5P => PRPP (M00005)
Pentose phosphate pathway, oxidative phase, glucose-6P => ribulose-5P (M00006)
Glycolysis (Embden-Meyerhof pathway), glucose => pyruvate (M00001)
NAD biosynthesis, aspartate => quinolinate => NAD (M00115)
Pentose phosphate pathway, non-oxidative phase, fructose-6P => ribose-5P (M00007)
Entner-Doudoroff pathway, glucose-6P => glyceraldehyde-3P + pyruvate (M00008)
Proline biosynthesis, glutamate => proline (M00015)
Coenzyme A biosynthesis, pantothenate => CoA (M00120)
Pyridoxal phosphate biosynthesis, erythrose-4P => pyridoxal-P (M00124)
Assimilatory sulfate reduction, sulfate => H2S (M00176)
UDP-Glc biosynthesis, Glc => UDP-Glc (M00549)
Cytochrome o ubiquinol oxidase (M00417)
Dissimilatory nitrate reduction, nitrate => ammonia (M00530)
Isoleucine biosynthesis, threonine => 2-oxobutanoate => isoleucine (M00570)
Leucine biosynthesis, 2-oxoisovalerate => 2-oxoisocaproate (M00432)
Fatty acid biosynthesis, elongation (M00083)
CAM (Crassulacean acid metabolism), dark (M00168)
Pyruvate oxidation, pyruvate => acetyl-CoA (M00307)
beta-Oxidation (M00087)
dTDP-L-Rha biosynthesis, Glc-1P => dTDP-L-Rha (M00793)
Lipoic acid biosynthesis, plants and bacteria, octanoyl-ACP => dihydrolipoyl-E2/H (M00881)
Molybdenum cofactor biosynthesis, GTP => molybdenum cofactor (M00880)
Proline degradation, proline => glutamate (M00970)
Guanine ribonucleotide degradation, GMP => Urate (M00959)
Ubiquinone biosynthesis, O2-independent, prokaryotes, chorismate (+ polyprenyl-PP) => ubiquinol (M00989)
GDP-L-Fuc biosynthesis, GDP-Man => GDP-L-Fuc (M01016)
UDP-GlcA/GalA biosynthesis, UDP-Glc => UDP-GlcA => UDP-GalA (M00999)
UDP-ManNAcA biosynthesis, UDP-GlcNAc => UDP-ManNAcA (M01014)

## Related pathways
Glycolysis / Gluconeogenesis; Citrate cycle (TCA cycle); Pentose phosphate pathway; Pentose and glucuronate interconversions; Fructose and mannose metabolism; Galactose metabolism; Ascorbate and aldarate metabolism; Fatty acid biosynthesis; Fatty acid degradation; Ubiquinone and other terpenoid-quinone biosynthesis; Oxidative phosphorylation; Arginine biosynthesis; Purine metabolism; Pyrimidine metabolism; Alanine, aspartate and glutamate metabolism; Glycine, serine and threonine metabolism; Monobactam biosynthesis; Cysteine and methionine metabolism; Valine, leucine and isoleucine degradation; Valine, leucine and isoleucine biosynthesis; Lysine biosynthesis; Lysine degradation; Arginine and proline metabolism; Carbapenem biosynthesis; Histidine metabolism; Tyrosine metabolism; Phenylalanine metabolism; Chlorocyclohexane and chlorobenzene degradation; Benzoate degradation; Tryptophan metabolism; Phenylalanine, tyrosine and tryptophan biosynthesis; Novobiocin biosynthesis; beta-Alanine metabolism; Taurine and hypotaurine metabolism; Selenocompound metabolism; Cyanoamino acid metabolism; D-Amino acid metabolism; Glutathione metabolism; Starch and sucrose metabolism; Other glycan degradation; Amino sugar and nucleotide sugar metabolism; Streptomycin biosynthesis; Polyketide sugar unit biosynthesis; Acarbose and validamycin biosynthesis; Lipopolysaccharide biosynthesis; O-Antigen nucleotide sugar biosynthesis; O-Antigen repeat unit biosynthesis; Exopolysaccharide biosynthesis; Peptidoglycan biosynthesis; Teichoic acid biosynthesis; Glycerolipid metabolism; Inositol phosphate metabolism; Glycerophospholipid metabolism; Ether lipid metabolism; Arachidonic acid metabolism; alpha-Linolenic acid metabolism; Pyruvate metabolism; Toluene degradation; Chloroalkane and chloroalkene degradation; Naphthalene degradation; Aminobenzoate degradation; Glyoxylate and dicarboxylate metabolism; Nitrotoluene degradation; Propanoate metabolism; Styrene degradation; Butanoate metabolism; C5-Branched dibasic acid metabolism; One carbon pool by folate; Methane metabolism; Carbon fixation by Calvin cycle; Other carbon fixation pathways; Thiamine metabolism; Riboflavin metabolism; Vitamin B6 metabolism; Nicotinate and nicotinamide metabolism; Pantothenate and CoA biosynthesis; Biotin metabolism; Lipoic acid metabolism; Folate biosynthesis; Porphyrin metabolism; Terpenoid backbone biosynthesis; Limonene degradation; Pinene, camphor and geraniol degradation; Nitrogen metabolism; Sulfur metabolism; Caprolactam degradation; Degradation of flavonoids; Biosynthesis of various plant secondary metabolites; Biosynthesis of unsaturated fatty acids
